# Integrated stress response (ISR) signaling pathway - Chlamydia trachomatis L2b/795
KEGG pathway ctlb04156
Organism: Chlamydia trachomatis L2b/795 (Prokaryotes > Bacteria > Chlamydiota > Chlamydia)
Genes are placed on KEGG's reference pathway by orthology. The organism may not use every step.
Class: Cellular Processes > Cell growth and death

Genes
- L2B795_00210: tRNA-Met [K14230]
- L2B795_00211: tRNA-Met [K14230]
- L2B795_00336: tRNA-Met [K14230]
- L2B795_00411: molecular chaperone DnaK [K04043]
- L2B795_00111: chaperonin GroEL [K04077; EC 5.6.1.7]
